Synechocystis sp. PCC 6803 (cnapy-org/metabolic-pathway-maps), a genome-scale metabolic model of Synechocystis sp. PCC 6803: subsystems with one or two reactions

Cyanophycin metabolism
1. Cyanophycinase
   Cyanophycin (multi-Larginyl-poli [L--aspartic acid]) polimer (n+2) + 2 H2O → L-Arginine + L-Aspartate + Cyanophycin (multi-Larginyl-poli [L--aspartic acid]) polimer (n)  (cytosol)
   Genes: slr2001
2. Cyanophycin sinthetase
   L-Arginine + L-Aspartate + 2 ATP + Cyanophycin (multi-Larginyl-poli [L--aspartic acid]) polimer (n) → 2 ADP + Cyanophycin (multi-Larginyl-poli [L--aspartic acid]) polimer (n+2) + 2 H+ + 2 Phosphate  (cytosol)
   Genes: slr2002

Hydrogen production
1. Bidirectional [NiFe] Hydrogenase, EC 1.12.1.3, 1.12.1.5
   H+ + Nicotinamide adenine dinucleotide phosphate - reduced ⇌ H2 + Nicotinamide adenine dinucleotide phosphate  (cytosol)
   Genes: hoxY and hoxF and sll1220 and hoxU and hoxH

Inositol phosphate metabolism
1. Myo Inositol 1 phosphate synthase, EC 5.5.1.4
   D-Glucose 6-phosphate → 1D-myo-Inositol 1-phosphate  (cytosol)
   Genes: sll1722 or ilvB
2. Myo-inositol 1-phosphatase, EC 3.1.3.25
   H2O + 1D-myo-Inositol 1-phosphate → Myo-Inositol + Phosphate  (cytosol)
   Genes: suhB